iCZ843_H_2 (abzuniga22/gem3): Reactions with no subsystem (part 6 of 6)
Organism: an organism or community that the file does not name
573 reactions and 361 genes.

561. ATP:adenylylsulfate 3'-phosphotransferase
   Adenosine 5'-phosphosulfate + ATP -> ADP + H+ + 3'-Phosphoadenylyl sulfate  (cytoplasm)
   Genes: augustus_masked_Scaffold_2722-abinit-gene-0.0

562. sulfate adenylyltransferase
   ATP + H+ + Sulfate -> Adenosine 5'-phosphosulfate + Diphosphate  (cytoplasm)
   Genes: (genemark_Scaffold_963-abinit-gene-0.1) or (maker_Scaffold_465-augustus-gene-0.66)

563. APS:ATP adenylyltransferase
   Adenosine 5'-phosphosulfate + ATP -> Sulfate + ap4a  (cytoplasm)

564. diacylglycerol kinase (n-C16:0)
   ATP + 1,2-Diacyl-sn-glycerol (dihexadecanoyl, n-C16:0) -> ADP + H+ + 1,2-dihexadecanoyl-sn-glycerol 3-phosphate  (cytoplasm)
   Genes: (maker_Scaffold_1614-snap-gene-0.26) or (maker_Scaffold_1527-augustus-gene-0.24)

565. phosphatidate phosphatase (n-C16:0)
   H2O + 1,2-dihexadecanoyl-sn-glycerol 3-phosphate -> Phosphate + 1,2-Diacyl-sn-glycerol (dihexadecanoyl, n-C16:0)  (cytoplasm)
   Genes: (maker_Scaffold_1521-augustus-gene-0.24) or (maker_Scaffold_1571-augustus-gene-0.57)

566. diacylglycerol kinase (18:1(11z)/16:0)
   ATP + 1,2-Diacyl-sn-glycerol (1-(11Z)-octadecenoyl,2-hexadecanoyl, 18:1(11Z)/16:0) -> ADP + H+ + 1-(11Z)-octadecenoyl,2-hexadecanoyl-sn-glycerol 3-phosphate  (cytoplasm)
   Genes: (maker_Scaffold_1614-snap-gene-0.26) or (maker_Scaffold_1527-augustus-gene-0.24)

567. phosphatidate phosphatase (18:1(11z)/16:0)
   H2O + 1-(11Z)-octadecenoyl,2-hexadecanoyl-sn-glycerol 3-phosphate -> Phosphate + 1,2-Diacyl-sn-glycerol (1-(11Z)-octadecenoyl,2-hexadecanoyl, 18:1(11Z)/16:0)  (cytoplasm)
   Genes: (maker_Scaffold_1521-augustus-gene-0.24) or (maker_Scaffold_1571-augustus-gene-0.57)

568. diacylglycerol kinase (18:1(9z)/16:0)
   ATP + 1,2-Diacyl-sn-glycerol (1-(9Z)-octadecenoyl,2-hexadecanoyl, 18:1(9Z)/16:0) -> ADP + H+ + 1-(9Z)-octadecenoyl,2-hexadecanoyl-sn-glycerol 3-phosphate  (cytoplasm)
   Genes: (maker_Scaffold_1614-snap-gene-0.26) or (maker_Scaffold_1527-augustus-gene-0.24)

569. phosphatidate phosphatase (18:1(9z)/16:0)
   H2O + 1-(9Z)-octadecenoyl,2-hexadecanoyl-sn-glycerol 3-phosphate -> Phosphate + 1,2-Diacyl-sn-glycerol (1-(9Z)-octadecenoyl,2-hexadecanoyl, 18:1(9Z)/16:0)  (cytoplasm)
   Genes: (maker_Scaffold_1521-augustus-gene-0.24) or (maker_Scaffold_1571-augustus-gene-0.57)

570. diacylglycerol kinase (18:1(9z)/16:1(9z))
   ATP + 1,2-Diacyl-sn-glycerol (1-(9Z)-octadecenoyl,2-(9Z)-hexadecenoyl, 18:1(9Z)/16:1(9Z)) -> ADP + H+ + 1-(9Z)-octadecenoyl,2-(9Z)-hexadecenoyl-sn-glycerol 3-phosphate  (cytoplasm)
   Genes: (maker_Scaffold_1614-snap-gene-0.26) or (maker_Scaffold_1527-augustus-gene-0.24)

571. phosphatidate phosphatase (18:1(9z)/16:1(9z))
   H2O + 1-(9Z)-octadecenoyl,2-(9Z)-hexadecenoyl-sn-glycerol 3-phosphate -> Phosphate + 1,2-Diacyl-sn-glycerol (1-(9Z)-octadecenoyl,2-(9Z)-hexadecenoyl, 18:1(9Z)/16:1(9Z))  (cytoplasm)
   Genes: (maker_Scaffold_1521-augustus-gene-0.24) or (maker_Scaffold_1571-augustus-gene-0.57)

572. diacylglycerol kinase (18:1(11z)/18:1(11z)), chloroplast
   ATP + 12dgr18111z18111z -> ADP + H+ + pa18111z18111z  (chloroplast)
   Genes: (maker_Scaffold_1614-snap-gene-0.26) or (maker_Scaffold_1527-augustus-gene-0.24)

573. phosphatidate phosphatase (18:1(11z)/18:1(11z)), chloroplast
   H2O + pa18111z18111z -> Phosphate + 12dgr18111z18111z  (chloroplast)
   Genes: (maker_Scaffold_1521-augustus-gene-0.24) or (maker_Scaffold_1571-augustus-gene-0.57)